A KEGG organism pathway
Organism: Spiroplasma corruscae (Prokaryotes > Bacteria > Mycoplasmatota > Spiroplasma)
Derived from the reference map by orthology, which does not show that the pathway is active here.

Reactions
- 2-Oxoglutarate => Succinyl-CoA. 2-Oxoglutarate + CoA + NAD+ <=> Succinyl-CoA + CO2 + NADH + H+ (R08549, EC 1.2.1.105). Catalysed by dihydrolipoyl dehydrogenase: pdhD (SCORR_v1c04340).
- 2-Oxoadipate => Glutaryl-CoA. 2-Oxoadipate + CoA + NAD+ <=> Glutaryl-CoA + CO2 + NADH + H+ (R01933, EC 1.2.1.-). Catalysed by dihydrolipoyl dehydrogenase: pdhD.
- Pyruvate => Acetyl-CoA. Pyruvate + CoA + NAD+ <=> Acetyl-CoA + CO2 + NADH + H+ (R00209, EC 1.2.1.104). Catalysed by pyruvate dehydrogenase E1 component subunit alpha: pdhA (SCORR_v1c04310); pyruvate dehydrogenase E1 component subunit beta: pdhB (SCORR_v1c04320); dihydrolipoyl dehydrogenase: pdhD; pyruvate dehydrogenase E2 component (dihydrolipoyllysine-residue acetyltransferase): pdhC (SCORR_v1c04330).
- 3-Methyl-2-oxobutanoic acid => 2-Methylpropanoyl-CoA. 3-Methyl-2-oxobutanoic acid + CoA + NAD+ <=> 2-Methylpropanoyl-CoA + CO2 + NADH + H+ (R01210, EC 1.2.1.25). Catalysed by dihydrolipoyl dehydrogenase: pdhD.
- (S)-3-Methyl-2-oxopentanoic acid => (S)-2-Methylbutanoyl-CoA. (S)-3-Methyl-2-oxopentanoic acid + CoA + NAD+ <=> (S)-2-Methylbutanoyl-CoA + CO2 + NADH + H+ (R03171, EC 1.2.1.25). Catalysed by dihydrolipoyl dehydrogenase: pdhD.
- 4-Methyl-2-oxopentanoate => 3-Methylbutanoyl-CoA. 4-Methyl-2-oxopentanoate + CoA + NAD+ <=> 3-Methylbutanoyl-CoA + CO2 + NADH + H+ (R01651, EC 1.2.1.25). Catalysed by dihydrolipoyl dehydrogenase: pdhD.

Name of this pathway: 2-Oxocarboxylic acid metabolism - Spiroplasma corruscae
KEGG pathway scou01210
Class: Pathway map

2-Oxocarboxylic acids, also called 2-oxo acids and alpha-keto acids, are the most elementary set of metabolites that includes pyruvate (2-oxopropanoate), 2-oxobutanoate, oxaloacetate (2-oxosuccinate) and 2-oxoglutarate. This diagram illustrates the architecture of chain extension and modification reaction modules for 2-oxocarboxylic acids. The chain extension module RM001 is a tricarboxylic pathway where acetyl-CoA derived carbon is used to extend the chain length by one. The chain modification modules RM002 (including RM032) and RM033, together with a reductive amination step (RC00006 or RC00036), generate basic and branched-chain amino acids, respectively. The modification module RM030 is used in the biosynthesis of glucosinolates, a class of plant secondary metabolites, for conversion to oxime followed by addition of thio-glucose moiety. Furthermore, the chain extension from 2-oxoadipate to 2-oxosuberate is followed by coenzyme B biosynthesis in methonogenic archaea.

Modules complete in this genome
- Pyruvate oxidation, pyruvate => acetyl-CoA (M00307)

Related pathways
- Citrate cycle (TCA cycle); Arginine biosynthesis; Alanine, aspartate and glutamate metabolism; Glycine, serine and threonine metabolism; Cysteine and methionine metabolism; Pyruvate metabolism; Propanoate metabolism; Methane metabolism
